Cardiolipin Biosynthesis CL(14:0/i-14:0/18:2(9Z,11Z)/a-21:0) (SMP0277424)

Organism: Mus musculus
Category: Metabolite Pathway / Metabolic

Description:
Cardiolipin (CL) is an important component of the inner mitochondrial membrane where it constitutes about 20% of the total lipid composition. It is essential for the optimal function of numerous enzymes that are involved in mitochondrial energy metabolism (Wikipedia). Cardiolipin biosynthesis occurs mainly in the mitochondria, but there also exists an alternative synthesis route for CDP-diacylglycerol that takes place in the endoplasmic reticulum. This second route may supplement this pathway. All membrane-localized enzymes are coloured dark green in the image. First, dihydroxyacetone phosphate (or glycerone phosphate) from glycolysis is used by the cytosolic enzyme glycerol-3-phosphate dehydrogenase [NAD(+)] to synthesize sn-glycerol 3-phosphate. Second, the mitochondrial outer membrane enzyme glycerol-3-phosphate acyltransferase esterifies an acyl-group to the sn-1 position of sn-glycerol 3-phosphate to form 1-acyl-sn-glycerol 3-phosphate (lysophosphatidic acid or LPA). Third, the enzyme 1-acyl-sn-glycerol-3-phosphate acyltransferase converts LPA into phosphatidic acid (PA or 1,2-diacyl-sn-glycerol 3-phosphate) by esterifying an acyl-group to the sn-2 position of the glycerol backbone. PA is then transferred to the inner mitochondrial membrane to continue cardiolipin synthesis. Fourth, magnesium-dependent phosphatidate cytidylyltransferase catalyzes the conversion of PA into CDP-diacylglycerol. Fifth, CDP-diacylglycerol--glycerol-3-phosphate 3-phosphatidyltransferase synthesizes phosphatidylglycerophosphate (PGP). Sixth, phosphatidylglycerophosphatase and protein-tyrosine phosphatase dephosphorylates PGP to form phosphatidylglycerol (PG). Last, cardiolipin synthase catalyzes the synthesis of cardiolipin by transferring a phosphatidyl group from a second CDP-diacylglycerol to PG. It requires a divalent metal cation cofactor.

Proteins:
Glycerol-3-phosphate dehydrogenase [NAD(+)], cytoplasmic (Gpd1, P13707); Glycerol-3-phosphate dehydrogenase [NAD(+)], cytoplasmic (Gpd1, Q5DTS5); 1-Acyl-sn-glycerol-3-phosphate acyltransferase epsilon (Agpat5, Q9D1E8); 1-acyl-sn-glycerol-3-phosphate acyltransferase epsilon (Agpat5, Q8CGN6); Phosphatidate cytidylyltransferase 2 (Cds2, Q99L43); Phosphatidate cytidylyltransferase 2 (Cds2, Q6NSU1); CDP-diacylglycerol--glycerol-3-phosphate 3-phosphatidyltransferase, mitochondrial (Pgs1, Q8BHF7); CDP-diacylglycerol--glycerol-3-phosphate 3-phosphatidyltransferase, mitochondrial (Pgs1, Q8R4R7); Phosphatidylglycerophosphatase and protein-tyrosine phosphatase 1 (Ptpmt1, Q66GT5); Phosphatidylglycerophosphatase and protein-tyrosine phosphatase 1 (Ptpmt1, Q9D622); Glycerol-3-phosphate acyltransferase; Cardiolipin synthase

Genes in the diagram:
Gpam, Crls1

Metabolites:
CDP-DG(18:2(9Z,11Z)/a-21:0); Coenzyme A; Cytidine monophosphate; Cytidine triphosphate; Dihydroxyacetone phosphate; Glycerol 3-phosphate; Hydrogen Ion; Isotetradecanoyl-CoA; LysoPA(14:0/0:0); NAD; NADH; PG(16:0/16:0); Phosphate; Pyrophosphate; Tetradecanoyl-CoA ; Water

Reactions among these elements:
1. Dihydroxyacetone phosphate + NADH => Glycerol 3-phosphate + NAD; catalysed by Glycerol-3-phosphate dehydrogenase [NAD(+)], cytoplasmic (Gpd1)
2. Tetradecanoyl-CoA  + Glycerol 3-phosphate => Coenzyme A + LysoPA(14:0/0:0); catalysed by Glycerol-3-phosphate acyltransferase (Gpam), glycerol-3-phosphate acyltransferase

References:
PMID 3027100, PMID 3755721, PMID 3015943, PMID 1721057, PMID 16682971, PMID 16141072